Thiamine metabolism in Butyricicoccus pullicaecorum 1.2
Subsystem of AGORA 1.03 Butyricicoccus pullicaecorum 1.2, a genome-scale metabolic model of Butyricicoccus pullicaecorum 1.2. It holds 7 reactions and 9 genes.

reaction | equation | compartment | EC | gene rule | PMID
thiazole phosphate synthesis | ATP + L-cysteine + 1-deoxy-D-xylulose 5-phosphate + L-tyrosine -> 4-Hydroxy-benzyl alcohol + 4-Methyl-5-(2-phosphoethyl)-thiazole + L-alanine + AMP + CO2 + H2O + H+ + Diphosphate | cytosol | - | 1203606.4.peg.869 | -
thiamine-phosphate diphosphorylase | 2-Methyl-4-amino-5-hydroxymethylpyrimidine diphosphate + 4-Methyl-5-(2-phosphoethyl)-thiazole + H+ -> Diphosphate + Thiamin monophosphate | cytosol | 2.5.1.3 | 1203606.4.peg.1625 or 1203606.4.peg.871 | -
Thiamin Pyrophosphokinase (Ec 2.7.6.2) | ATP + Thiamin -> AMP + H+ + Thiamine diphosphate | cytosol | 2.7.6.2 | g.31101.CDS.97 | -
thiaminase | H2O + Thiamin -> 4-Amino-5-hydroxymethyl-2-methylpyrimidine + 4-Methyl-5-(2-hydroxyethyl)-thiazole + H+ | cytosol | 3.5.99.2 | g.31101.CDS.1198 or (g.31101.CDS.2799 or g.31101.CDS.147) | -
hydroxymethylpyrimidine kinase (ATP) | 4-Amino-5-hydroxymethyl-2-methylpyrimidine + ATP -> 4-Amino-2-methyl-5-phosphomethylpyrimidine + ADP + H+ | cytosol | 2.7.1.49 | 1203606.4.peg.1623 | -
phosphomethylpyrimidine kinase | 4-Amino-2-methyl-5-phosphomethylpyrimidine + ATP -> 2-Methyl-4-amino-5-hydroxymethylpyrimidine diphosphate + ADP | cytosol | 2.7.4.7 | 1203606.4.peg.1623 | -
hydroxyethylthiazole kinase | 4-Methyl-5-(2-hydroxyethyl)-thiazole + ATP -> 4-Methyl-5-(2-phosphoethyl)-thiazole + ADP + H+ | cytosol | 2.7.1.50 | g.31101.CDS.2433 | -

Genes: g.31101.CDS.2433, 1203606.4.peg.1623, 1203606.4.peg.869, g.31101.CDS.97, g.31101.CDS.1198, g.31101.CDS.2799, g.31101.CDS.147, 1203606.4.peg.1625, 1203606.4.peg.871